Organism: Bos taurus
Category: Metabolic

Description:
A triglyceride (TG, triacylglycerol, TAG, or triacylglyceride) is an ester derived from glycerol and three fatty acids. Triglycerides are the main constituents of body fat in humans and other animals, as well as vegetable fat. They are also present in the blood to enable the bidirectional transference of adipose fat and blood glucose from the liver, and are a major component of human skin oils (Wikipedia). De novo biosynthesis of triglycerides is also known as the phosphatidic acid pathway, and it is mainly associated with the liver and adipose tissue. All membrane-localized enzymes are coloured dark green in the image. First, dihydroxyacetone phosphate (or glycerone phosphate) from glycolysis is used by the cytosolic enzyme glycerol-3-phosphate dehydrogenase [NAD(+)] to synthesize sn-glycerol 3-phosphate. Second, the mitochondrial outer membrane enzyme glycerol-3-phosphate acyltransferase esterifies an acyl-group to the sn-1 position of sn-glycerol 3-phosphate to form 1-acyl-sn-glycerol 3-phosphate (lysophosphatidic acid or LPA). The next three steps are localized to the endoplasmic reticulum membrane. The enzyme 1-acyl-sn-glycerol-3-phosphate acyltransferase converts LPA into phosphatidic acid (1,2-diacyl-sn-glycerol 3-phosphate) by esterifying an acyl-group to the sn-2 position of the glycerol backbone. Next, magnesium-dependent phosphatidate phosphatase catalyzes the conversion of phosphatidic acid into diacylglycerol. Last, the enzyme diacylglycerol O-acyltransferase synthesizes triacylglycerol from diacylglycerol and a fatty acyl-CoA.

Reactions:
1. NADH + Dihydroxyacetone phosphate + Hydrogen Ion => NAD + Glycerol 3-phosphate; enzyme: Glycerol-3-phosphate dehydrogenase [NAD(+)], cytoplasmic (GPD1)
2. Eicosanoyl-CoA + Glycerol 3-phosphate => Coenzyme A + LPA(20:0/0:0); enzyme: Dihydroxyacetone phosphate acyltransferase (GNPAT)
3. Transport: LPA(20:0/0:0) [Mitochondrial Outer Membrane] => LPA(20:0/0:0) [Endoplasmic Reticulum Membrane]
4. LPA(20:0/0:0) + Docosanoyl-CoA => Coenzyme A + PA(20:0/22:0); enzyme: 1-acyl-sn-glycerol-3-phosphate acyltransferase alpha (AGPAT1)
5. Water + PA(20:0/22:0) => Phosphate + DG(20:0/22:0/0:0); enzyme: Lipin 1 (LPIN1)
6. Anteisoheneicosanoyl-CoA + DG(20:0/22:0/0:0) => Coenzyme A + TG(20:0/22:0/a-21:0); enzyme: Diacylglycerol O-acyltransferase 1 (DGAT1)

Linked pathways:
Glycolysis via Dihydroxyacetone phosphate

Proteins:
Glycerol-3-phosphate dehydrogenase [NAD(+)], cytoplasmic (GPD1, Q5EA88); Dihydroxyacetone phosphate acyltransferase (GNPAT, A4IF87); Lipin 1 (LPIN1, E1BPE8); Diacylglycerol O-acyltransferase 1 (DGAT1, Q8MK44); 1-acyl-sn-glycerol-3-phosphate acyltransferase alpha (AGPAT1, Q95JH2)

Metabolites:
Anteisoheneicosanoyl-CoA; Coenzyme A; DG(20:0/22:0/0:0); Dihydroxyacetone phosphate; Docosanoyl-CoA; Eicosanoyl-CoA; Glycerol 3-phosphate; Hydrogen Ion; LPA(20:0/0:0); NAD; NADH; PA(20:0/22:0); Phosphate; TG(20:0/22:0/a-21:0); Water

Pathway: De Novo Triacylglycerol Biosynthesis TG(20:0/22:0/a-21:0) (SMP0109251, PW110294)